Cardiolipin Biosynthesis CL(14:1(11Z)/22:0/14:1(9Z)/22:0) (PW010334)

Organism: Saccharomyces cerevisiae S288C
Source: YMDB

Proteins
Probable 1-acyl-sn-glycerol-3-phosphate acyltransferase (SLC1, YDL052C, P33333); Glycerol-3-phosphate O-acyltransferase 1 (GPT1, YBL011W, P32784); Glycerol-3-phosphate O-acyltransferase 2 (GPT2, YKR067W, P36148); Lysophospholipid acyltransferase (ALE1, YOR175C, Q08548); CDP-diacylglycerol--glycerol-3-phosphate 3-phosphatidyltransferase (PGS1, YCL004W, P25578); Phosphatidate cytidylyltransferase (CDS1, YBR029C, P38221); Cardiolipin synthase (CRD1, YDL142C, Q07560); Lipase 5 (TGL5, YOR081C, Q12043); Lipase 4 (TGL4, YKR089C, P36165); Phosphatidylglycerophosphatase GEP4, mitochondrial (GEP4, YHR100C, P38812); Taz1p (N1NWI7); Cld1p (N1P9W4); Mitochondrial distribution and morphology protein 35 (MDM35, YKL053C-A, O60200); Mitochondrial distribution and morphology protein 10 (MDM10, YAL010C, P18409); Maintenance of mitochondrial morphology protein 1 (MMM1, YLL006W, P41800); Mitochondrial distribution and morphology protein 34 (MDM34, YGL219C, P53083); Phosphatidate cytidylyltransferase, mitochondrial (TAM41, YGR046W, P53230); Protein UPS1, mitochondrial (UPS1, YLR193C, Q05776); Lysophosphatidic acid:oleoyl-CoA acyltransferase 1 (LOA1, YPR139C, Q06508); Mitochondrial distribution and morphology protein 12 (MDM12, YOL009C, Q92328)

Metabolites
Coenzyme A; Glycerol 3-phosphate; Pyrophosphate; LPA(16:0/0:0); Cytidine triphosphate; Palmityl-CoA; Dihydroxyacetone phosphate; Cytidine monophosphate; NADPH; NADP; hexadec-2-enoyl-CoA; palmitoyl-CoA; hydron; water; phosphate; PA(16:0/16:1(9Z)); CL(14:1(11Z)/22:0/14:1(9Z)/22:0); 1-MLCL(0:0/16:0/16:0/16:0); 2-MLCL(16:0/16:0/16:0/0:0); CDP-DG(14:1(11Z)/22:0); CDP-DG(14:1(9Z)/22:0); PA(14:1(11Z)/22:0); PGP(14:1(11Z)/22:0); PG(14:1(11Z)/22:0); Glycerone phosphate

Reactions of these enzymes among the pathway's metabolites
1. PA(14:1(11Z)/22:0) + Hydrogen Ion + Cytidine triphosphate => Pyrophosphate + CDP-DG(14:1(11Z)/22:0); enzyme: Phosphatidate cytidylyltransferase (CDS1), Phosphatidate cytidylyltransferase, mitochondrial (TAM41)
2. CDP-DG(14:1(11Z)/22:0) + Glycerol 3-phosphate => PGP(14:1(11Z)/22:0) + Hydrogen Ion + Cytidine monophosphate; enzyme: CDP-diacylglycerol--glycerol-3-phosphate 3-phosphatidyltransferase (PGS1)
3. PGP(14:1(11Z)/22:0) + Water => Phosphate + PG(14:1(11Z)/22:0); enzyme: Phosphatidylglycerophosphatase GEP4, mitochondrial (GEP4)
4. PG(14:1(11Z)/22:0) + CDP-DG(14:1(9Z)/22:0) => Cytidine monophosphate + Hydrogen Ion + CL(14:1(11Z)/22:0/14:1(9Z)/22:0); enzyme: Cardiolipin synthase (CRD1)
5. CL(14:1(11Z)/22:0/14:1(9Z)/22:0) => 1-MLCL(0:0/16:0/16:0/16:0); enzyme: Cld1p (N1P9W4)
6. 2-MLCL(16:0/16:0/16:0/0:0) => CL(14:1(11Z)/22:0/14:1(9Z)/22:0); enzyme: Taz1p (N1NWI7)